Reactions with no subsystem in an organism or community that the file does not name (part 1 of 3)
Subsystem of Model Exported from COBRA Toolbox (FLAGlab/MetaPeNTACore), a genome-scale metabolic model of an organism or community that the file does not name. It holds 318 reactions and 411 genes.

- a [protein]-L-arginine + 2 S-adenosyl-L-methionine => a [protein]-Nomega,Nomega-dimethyl-L-arginine + 2 S-adenosyl-L-homocysteine + 2 H+ in the cytosol. RXN-17121 (EC 2.1.1.319), encoded by G_PHVUL.002G105300 or G_PHVUL.004G172200 or G_PHVUL.005G024700 or G_PHVUL.009G198900 or G_PHVUL.009G099900 or G_PHVUL.009G248200 or G_PHVUL.003G001000 or G_PHVUL.003G105500.
- a [protein]-L-arginine + S-adenosyl-L-methionine <=> S-adenosyl-L-homocysteine + H+ + a [protein]-Nomega-methyl-L-arginine in the cytosol. RXN-16889 (EC 2.1.1.321), encoded by G_PHVUL.011G027550 or G_PHVUL.006G006200 or G_PHVUL.003G105500 or G_PHVUL.003G001000 or G_PHVUL.009G248200 or G_PHVUL.009G099900 or G_PHVUL.009G198900 or G_PHVUL.005G024700 or G_PHVUL.004G172200 or G_PHVUL.002G105300. Rhea 48101.
- S-adenosyl-L-methionine + a [protein]-Nomega-methyl-L-arginine <=> S-adenosyl-L-homocysteine + H+ + a [protein]-Nomega,N'omega-dimethyl-L-arginine in the cytosol. RXN-16892, encoded by G_PHVUL.009G099900 or G_PHVUL.011G027550 or G_PHVUL.006G006200.
- S-adenosyl-L-methionine + a [protein]-Nomega-methyl-L-arginine <=> a [protein]-Nomega,Nomega-dimethyl-L-arginine + S-adenosyl-L-homocysteine + H+ in the cytosol. RXN-16891, encoded by G_PHVUL.003G105500 or G_PHVUL.003G001000 or G_PHVUL.009G248200 or G_PHVUL.009G099900 or G_PHVUL.009G198900 or G_PHVUL.005G024700 or G_PHVUL.004G172200 or G_PHVUL.002G105300. Rhea 48105.
- L-galactono-1,4-lactone + 4 an oxidized c-type cytochrome <=> 4 H+ + 4 a reduced c-type cytochrome + L-dehydro-ascorbate in the cytosol. L-galactonolactone dehydrogenase (EC 1.3.2.3), encoded by G_PHVUL.007G247900.
- L-galactono-1,4-lactone + 4 an oxidized cytochrome c554 <=> 4 H+ + L-dehydro-ascorbate + 4 a reduced cytochrome c554 in the cytosol. RXN-13183-CPD-330/Cytochromes-C554-Ox//L-DEHYDRO-ASCORBATE/Cytochromes-C554-Red/PROTON.77., encoded by G_PHVUL.007G247900.
- 2 an oxidized cytochrome c554 + (R)-lactate <=> 2 H+ + pyruvate + 2 a reduced cytochrome c554 in the cytosol. D-LACTATE-DEHYDROGENASE-CYTOCHROME-RXN-D-LACTATE/Cytochromes-C554-Ox//PYRUVATE/Cytochromes-C554-Red/PROTON.68., encoded by G_PHVUL.001G199000.
- (R)-lactate + 2 an oxidized CycA1 cytochrome <=> 2 H+ + pyruvate + 2 a reduced CycA1 cytochrome in the cytosol. D-LACTATE-DEHYDROGENASE-CYTOCHROME-RXN-D-LACTATE/Oxidized-CycA1-cytochromes//PYRUVATE/Reduced-CycA1-cytochromes/PROTON.80., encoded by G_PHVUL.001G199000.
- pyruvate + L-ornithine <=> L-glutamate-5-semialdehyde + L-alanine in the cytosol. ORNITHINE--OXO-ACID-AMINOTRANSFERASE-RXN-L-ORNITHINE/PYRUVATE//L-ALPHA-ALANINE/L-GLUTAMATE_GAMMA-SEMIALDEHYDE.69., encoded by G_PHVUL.002G180400.
- L-ornithine + 6-amino-2-oxohexanoate <=> L-glutamate-5-semialdehyde + L-lysine in the cytosol. ORNITHINE--OXO-ACID-AMINOTRANSFERASE-RXN-L-ORNITHINE/2-KETO-6-AMINO-CAPROATE//LYS/L-GLUTAMATE_GAMMA-SEMIALDEHYDE.72., encoded by G_PHVUL.002G180400.
- L-ornithine + 4-(methylsulfanyl)-2-oxobutanoate <=> L-glutamate-5-semialdehyde + L-methionine in the cytosol. ORNITHINE--OXO-ACID-AMINOTRANSFERASE-RXN-L-ORNITHINE/CPD-479//MET/L-GLUTAMATE_GAMMA-SEMIALDEHYDE.56., encoded by G_PHVUL.002G180400.
- L-ornithine + 3-phenyl-2-oxopropanoate <=> L-glutamate-5-semialdehyde + L-phenylalanine in the cytosol. ORNITHINE--OXO-ACID-AMINOTRANSFERASE-RXN-L-ORNITHINE/PHENYL-PYRUVATE//PHE/L-GLUTAMATE_GAMMA-SEMIALDEHYDE.64., encoded by G_PHVUL.002G180400.
- 2-oxoglutarate + L-ornithine <=> L-glutamate + L-glutamate-5-semialdehyde in the cytosol. ORNITHINE--OXO-ACID-AMINOTRANSFERASE-RXN-L-ORNITHINE/2-KETOGLUTARATE//GLT/L-GLUTAMATE_GAMMA-SEMIALDEHYDE.64., encoded by G_PHVUL.002G180400.
- H2O + L-glutamate + 2 an oxidized ferredoxin [iron-sulfur] cluster <=> 2 H+ + ammonium + 2-oxoglutarate + 2 a reduced ferredoxin [iron-sulfur] cluster in the cytosol. RXN-12878, encoded by G_PHVUL.001G123900. Rhea 32192; KEGG R10086.
- H+ + NADH + 2 NADP+ + 2 a reduced ferredoxin [iron-sulfur] cluster <=> NAD+ + 2 NADPH + 2 an oxidized ferredoxin [iron-sulfur] cluster in the cytosol. RXN-16837 (EC 1.6.1.4), encoded by G_PHVUL.003G072700.
- 2 H+ + 2 a reduced ferredoxin [iron-sulfur] cluster + an oxidized thioredoxin => 2 an oxidized ferredoxin [iron-sulfur] cluster + a reduced thioredoxin in the cytosol. RXN-9944 (EC 1.8.7.2), encoded by G_PHVUL.004G020500 or G_PHVUL.004G000400. KEGG R09502.
- H2O + L-methionine + an oxidized thioredoxin <=> L-methionine-(R)-S-oxide + a reduced thioredoxin in the cytosol. 1.8.4.14-RXN, encoded by G_PHVUL.011G173000. Rhea 21262; KEGG R07608.
- 4 H+ + 2 oxygen + 4 a reduced ferredoxin [iron-sulfur] cluster + zeaxanthin => 2 H2O + violaxanthin + 4 an oxidized ferredoxin [iron-sulfur] cluster in the cytosol. zeaxanthin epoxidase (EC 1.14.15.21), encoded by G_PHVUL.002G018700 or G_PHVUL.L004437 or G_PHVUL.011G214600 or G_PHVUL.003G243800. Rhea 14944, 14940; KEGG R10070.
- 2 H+ + violaxanthin + 2 L-ascorbate <=> 2 H2O + 2 L-dehydro-ascorbate + zeaxanthin in the cytosol. violaxanthin de-epoxidase (EC 1.23.5.1), encoded by G_PHVUL.002G265800 or G_PHVUL.006G108200. Rhea 32374; KEGG R10055.
- L-galactono-1,4-lactone + 4 an oxidized cytochrome c4 <=> 4 H+ + L-dehydro-ascorbate + 4 a reduced cytochrome c4 in the cytosol. RXN-13183-CPD-330/Oxidized-cytochromes-C4//L-DEHYDRO-ASCORBATE/Reduced-cytochromes-C4/PROTON.83., encoded by G_PHVUL.007G247900.
- L-galactono-1,4-lactone + 4 an oxidized CycA1 cytochrome <=> 4 H+ + L-dehydro-ascorbate + 4 a reduced CycA1 cytochrome in the cytosol. RXN-13183-CPD-330/Oxidized-CycA1-cytochromes//L-DEHYDRO-ASCORBATE/Reduced-CycA1-cytochromes/PROTON.89., encoded by G_PHVUL.007G247900.
- (R)-lactate + 2 an oxidized cytochrome c4 <=> 2 H+ + pyruvate + 2 a reduced cytochrome c4 in the cytosol. D-LACTATE-DEHYDROGENASE-CYTOCHROME-RXN-D-LACTATE/Oxidized-cytochromes-C4//PYRUVATE/Reduced-cytochromes-C4/PROTON.74., encoded by G_PHVUL.001G199000.
- H+ + NADP+ + 2 a reduced ferredoxin [iron-sulfur] cluster => NADPH + 2 an oxidized ferredoxin [iron-sulfur] cluster in the cytosol. _1.18.1.2-RXN, no gene assigned.
- H+ + 2-oxoglutarate + a [2-oxoglutarate dehydrogenase E2 protein] N6-lipoyl-L-lysine => CO2 + a [2-oxoglutarate dehydrogenase E2 protein] N6-S-succinyldihydrolipoyl-L-lysine in the cytosol. 2OXOGLUTDECARB-RXN (EC 1.2.4.2), encoded by G_PHVUL.008G014400 or G_PHVUL.007G011400. Rhea 12189.
- 1420.46 H2O + 2.69447 ATP + 55.6881 beta-D-fructofuranose + 80.2328 sucrose + 85.753 L-glutamate + 1400 N-methylethanolamine phosphate + 44.967 beta-D-glucopyranose + 2.69447 GTP + 56.8168 GDP-beta-L-galactose + 9.24734 citrate + 22.7417 palmitate + 10.904 stearate + 1059.91 L-asparagine + 9.24497 L-valine + 3.27096 L-aspartate + 12.8692 glycine + 16.4207 (S)-malate + 2.69447 L-glutamine + 7.69693 L-phenylalanine + 2.67899 L-isoleucine + 19.0645 oleate + 10.4071 succinate + 21.0336 myo-inositol + 2.88841 L-proline + 5.73563 5-oxo-L-proline + 9.28434 L-serine + 4.5836 L-threonine + 66.5721 linoleate => 774.167 H+ + 32.4465 diphosphate + 56.8168 GDP in the cytosol. Biomass, no gene assigned.
- L-ornithine + 3-methyl-2-oxobutanoate <=> L-glutamate-5-semialdehyde + L-valine in the cytosol. ORNITHINE--OXO-ACID-AMINOTRANSFERASE-RXN-L-ORNITHINE/2-KETO-ISOVALERATE//VAL/L-GLUTAMATE_GAMMA-SEMIALDEHYDE.67., encoded by G_PHVUL.002G180400.
- L-ornithine + 2-oxoglutaramate <=> L-glutamate-5-semialdehyde + L-glutamine in the cytosol. ORNITHINE--OXO-ACID-AMINOTRANSFERASE-RXN-L-ORNITHINE/2-KETO-GLUTARAMATE//GLN/L-GLUTAMATE_GAMMA-SEMIALDEHYDE.67., encoded by G_PHVUL.002G180400.
- L-ornithine + 3-(4-hydroxyphenyl)pyruvate <=> L-tyrosine + L-glutamate-5-semialdehyde in the cytosol. ORNITHINE--OXO-ACID-AMINOTRANSFERASE-RXN-L-ORNITHINE/P-HYDROXY-PHENYLPYRUVATE//TYR/L-GLUTAMATE_GAMMA-SEMIALDEHYDE.73., encoded by G_PHVUL.002G180400.
- L-ornithine + glyoxylate <=> L-glutamate-5-semialdehyde + glycine in the cytosol. ORNITHINE--OXO-ACID-AMINOTRANSFERASE-RXN-L-ORNITHINE/GLYOX//GLY/L-GLUTAMATE_GAMMA-SEMIALDEHYDE.54., encoded by G_PHVUL.002G180400.
- 4-aminobutanoate + glyoxylate <=> succinate semialdehyde + glycine in the cytosol. 4-aminobutanoate:glyoxylate aminotransferase (EC 2.6.1.96), encoded by G_PHVUL.011G024300. Rhea 32270; KEGG R10179.
- L-methionine + hydrogen peroxide => H2O + L-methionine-(R)-S-oxide in the cytosol. RXN0-7188, no gene assigned.
- 2 ATP + D-myo-inositol (1,4,5)-trisphosphate <=> 2 H+ + 2 ADP + D-myo-inositol 1,3,4,5,6-pentakisphosphate in the cytosol. ATP:1D-myo-inositol-1,4,5-trisphosphate 3,6-phosphotransferase (EC 2.7.1.151), encoded by G_PHVUL.011G214900. Rhea 32362; KEGG R10065.
- H+ + NADH + (2S,4S)-4-hydroxy-2,3,4,5-tetrahydrodipicolinate => H2O + NAD+ + (S)-2,3,4,5-tetrahydrodipicolinate in the cytosol. RXN-14014-DELTA1-PIPERIDEINE-2-6-DICARBOXYLATE/NAD/WATER//CPD-14443/NADH/PROTON.70., encoded by G_PHVUL.010G108900 or G_PHVUL.007G066600 or G_PHVUL.001G003100.
- H2O + alpha-D-glucopyranose 1-phosphate => phosphate + alpha-D-glucopyranose in the cytosol. GLUCOSE-1-PHOSPHAT-RXN-GLC-1-P/WATER//ALPHA-GLUCOSE/Pi.32., encoded by G_PHVUL.002G004200 or G_PHVUL.002G004300 or G_PHVUL.001G078300 or G_PHVUL.009G221900 or G_PHVUL.009G169900 or G_PHVUL.003G126200.
- H2O + esculin <=> alpha-D-glucopyranose + esculetin in the cytosol. RXN-13470-CPD-14461/WATER//CPD-8097/ALPHA-GLUCOSE.40., no gene assigned.
- ATP + alpha-D-glucopyranose => H+ + ADP + beta-D-glucose 6-phosphate in the cytosol. GLUCOKIN-RXN-ALPHA-GLUCOSE/ATP//GLC-6-P/ADP/PROTON.38., encoded by G_PHVUL.003G231300 or G_PHVUL.011G023700 or G_PHVUL.001G007000 or G_PHVUL.002G034000.
- H2O + beta-D-glucose 6-phosphate => phosphate + alpha-D-glucopyranose in the cytosol. RXN66-526-GLC-6-P/WATER//ALPHA-GLUCOSE/Pi.32., encoded by G_PHVUL.002G004200 or G_PHVUL.002G004300 or G_PHVUL.001G078300 or G_PHVUL.009G221900 or G_PHVUL.009G169900 or G_PHVUL.003G126200.
- ATP + alpha-D-glucopyranose => H+ + ADP + alpha-D-glucose 6-phosphate in the cytosol. GLUCOKIN-RXN-ALPHA-GLUCOSE/ATP//ALPHA-GLC-6-P/ADP/PROTON.44., encoded by G_PHVUL.003G231300 or G_PHVUL.011G023700 or G_PHVUL.001G007000 or G_PHVUL.002G034000.
- H2O + alpha-D-glucose 6-phosphate => phosphate + alpha-D-glucopyranose in the cytosol. RXN66-526-ALPHA-GLC-6-P/WATER//ALPHA-GLUCOSE/Pi.38., encoded by G_PHVUL.002G004200 or G_PHVUL.002G004300 or G_PHVUL.001G078300 or G_PHVUL.009G221900 or G_PHVUL.009G169900 or G_PHVUL.003G126200.
- alpha-D-glucopyranose + an NDP-alpha-D-glucose <=> H+ + a nucleoside diphosphate + alpha,alpha-trehalose in the cytosol. RXN-9603-NDP-alpha-D-glucoses/ALPHA-GLUCOSE//TREHALOSE/Nucleoside-Diphosphates/PROTON.77., encoded by G_PHVUL.009G060600.
- beta-D-fructofuranose + a nucleoside diphosphate-glucose <=> H+ + a nucleoside diphosphate + sucrose in the cytosol. RXN-6222-NDP-glucoses/BETA-D-FRUCTOSE//Nucleoside-Diphosphates/SUCROSE/PROTON.69., encoded by G_PHVUL.003G127500 or G_PHVUL.009G223800 or G_PHVUL.009G250800 or G_PHVUL.008G241300 or G_PHVUL.004G142800 or G_PHVUL.001G209600 or G_PHVUL.006G087300.
- beta-D-glucopyranose + an NDP-alpha-D-glucose <=> H+ + a nucleoside diphosphate + alpha,alpha-trehalose in the cytosol. RXN-9603-NDP-alpha-D-glucoses/GLC//TREHALOSE/Nucleoside-Diphosphates/PROTON.67., encoded by G_PHVUL.009G060600.
- a nucleoside diphosphate-glucose + alpha-D-fructofuranose <=> H+ + a nucleoside diphosphate + sucrose in the cytosol. RXN-6222-NDP-glucoses/CPD-10723//Nucleoside-Diphosphates/SUCROSE/PROTON.63., encoded by G_PHVUL.003G127500 or G_PHVUL.009G223800 or G_PHVUL.009G250800 or G_PHVUL.008G241300 or G_PHVUL.004G142800 or G_PHVUL.001G209600 or G_PHVUL.006G087300.
- ADP-alpha-D-glucose + alpha-D-fructofuranose <=> H+ + sucrose + dGDP in the cytosol. RXN-6222-ADP-D-GLUCOSE/CPD-10723//DGDP/SUCROSE/PROTON.45., encoded by G_PHVUL.003G127500 or G_PHVUL.009G223800 or G_PHVUL.009G250800 or G_PHVUL.008G241300 or G_PHVUL.004G142800 or G_PHVUL.001G209600 or G_PHVUL.006G087300.
- ADP-alpha-D-glucose + D-fructofuranose <=> H+ + sucrose + dGDP in the cytosol. RXN-6222-ADP-D-GLUCOSE/Fructofuranose//DGDP/SUCROSE/PROTON.50., encoded by G_PHVUL.003G127500 or G_PHVUL.009G223800 or G_PHVUL.009G250800 or G_PHVUL.008G241300 or G_PHVUL.004G142800 or G_PHVUL.001G209600 or G_PHVUL.006G087300.
- D-glucopyranose + ADP-alpha-D-glucose <=> H+ + alpha,alpha-trehalose + dGDP in the cytosol. RXN-9603-ADP-D-GLUCOSE/Glucopyranose//TREHALOSE/DGDP/PROTON.51., encoded by G_PHVUL.009G060600.
- beta-D-glucopyranose + ADP-alpha-D-glucose <=> H+ + alpha,alpha-trehalose + dGDP in the cytosol. RXN-9603-ADP-D-GLUCOSE/GLC//TREHALOSE/DGDP/PROTON.41., encoded by G_PHVUL.009G060600.
- beta-D-fructofuranose + ADP-alpha-D-glucose <=> H+ + sucrose + dGDP in the cytosol. RXN-6222-ADP-D-GLUCOSE/BETA-D-FRUCTOSE//DGDP/SUCROSE/PROTON.51., encoded by G_PHVUL.003G127500 or G_PHVUL.009G223800 or G_PHVUL.009G250800 or G_PHVUL.008G241300 or G_PHVUL.004G142800 or G_PHVUL.001G209600 or G_PHVUL.006G087300.
- alpha-D-glucopyranose + ADP-alpha-D-glucose <=> H+ + alpha,alpha-trehalose + dGDP in the cytosol. RXN-9603-ADP-D-GLUCOSE/ALPHA-GLUCOSE//TREHALOSE/DGDP/PROTON.51., encoded by G_PHVUL.009G060600.
- UDP-alpha-D-glucose + beta-D-glucopyranose <=> H+ + UDP + alpha,alpha-trehalose in the cytosol. RXN-9613-CPD-12575/GLC//TREHALOSE/UDP/PROTON.36., encoded by G_PHVUL.010G151400.
- UDP-alpha-D-glucose + alpha-D-glucopyranose <=> H+ + UDP + alpha,alpha-trehalose in the cytosol. RXN-9613-CPD-12575/ALPHA-GLUCOSE//TREHALOSE/UDP/PROTON.46., encoded by G_PHVUL.010G151400.
- H2O + sucrose => beta-D-fructofuranose + beta-D-glucopyranose in the cytosol. 3.2.1.48-RXN-SUCROSE/WATER//BETA-D-FRUCTOSE/GLC.35., encoded by G_PHVUL.007G091300 or G_PHVUL.007G203100 or G_PHVUL.001G224200 or G_PHVUL.002G266600.
- ATP + beta-D-glucopyranose => H+ + ADP + alpha-D-glucose 6-phosphate in the cytosol. GLUCOKIN-RXN-GLC/ATP//ALPHA-GLC-6-P/ADP/PROTON.34., encoded by G_PHVUL.003G231300 or G_PHVUL.011G023700 or G_PHVUL.001G007000 or G_PHVUL.002G034000.
- alpha-glucose 1,6-bisphosphate + a phosphoglucomutase <=> alpha-D-glucose 6-phosphate + a phosphorylated phosphoglucomutase in the cytosol. RXN-16998-ALPHA-GLUCOSE-16-BISPHOSPHATE/Phosphoglucomutase//ALPHA-GLC-6-P/Phosphorylated-phosphoglucomutase.98., encoded by G_PHVUL.007G064900 or G_PHVUL.007G094900 or G_PHVUL.002G318400 or G_PHVUL.002G096000.
- alpha-D-glucopyranose 1-phosphate <=> alpha-D-glucose 6-phosphate in the cytosol. PHOSPHOGLUCMUT-RXN-GLC-1-P//ALPHA-GLC-6-P.23., encoded by G_PHVUL.002G096000 or G_PHVUL.002G318400 or G_PHVUL.007G094900 or G_PHVUL.007G064900.
- alpha-D-glucose 6-phosphate => 1D-myo-inositol 3-monophosphate in the cytosol. MYO-INOSITOL-1-PHOSPHATE-SYNTHASE-RXN-ALPHA-GLC-6-P//1-L-MYO-INOSITOL-1-P.36., encoded by G_PHVUL.001G251000 or G_PHVUL.002G261700.
- UDP-alpha-D-glucose + alpha-D-glucose 6-phosphate <=> H+ + UDP + alpha,alpha-trehalose 6-phosphate in the cytosol. TREHALOSE6PSYN-RXN-CPD-12575/ALPHA-GLC-6-P//TREHALOSE-6P/UDP/PROTON.49., encoded by G_PHVUL.003G016300 or G_PHVUL.003G150400 or G_PHVUL.003G053000 or G_PHVUL.003G198800 or G_PHVUL.009G180300 or G_PHVUL.005G076500 or G_PHVUL.011G170300 or G_PHVUL.011G127700 or G_PHVUL.007G031800 or G_PHVUL.002G072400 or G_PHVUL.002G243600 or G_PHVUL.002G102300.
- UDP-alpha-D-glucose + beta-D-glucose 6-phosphate <=> H+ + UDP + alpha,alpha-trehalose 6-phosphate in the cytosol. TREHALOSE6PSYN-RXN-CPD-12575/GLC-6-P//TREHALOSE-6P/UDP/PROTON.43., encoded by G_PHVUL.003G016300 or G_PHVUL.003G150400 or G_PHVUL.003G053000 or G_PHVUL.003G198800 or G_PHVUL.009G180300 or G_PHVUL.005G076500 or G_PHVUL.011G170300 or G_PHVUL.011G127700 or G_PHVUL.007G031800 or G_PHVUL.002G072400 or G_PHVUL.002G243600 or G_PHVUL.002G102300.
- H2O + alpha-D-glucose 6-phosphate => phosphate + beta-D-glucopyranose in the cytosol. RXN66-526-ALPHA-GLC-6-P/WATER//GLC/Pi.28., encoded by G_PHVUL.002G004200 or G_PHVUL.002G004300 or G_PHVUL.001G078300 or G_PHVUL.009G221900 or G_PHVUL.009G169900 or G_PHVUL.003G126200.
- beta-D-glucopyranose + keto-D-fructose <=> D-glucono-1,5-lactone + D-sorbitol in the cytosol. 1.1.99.28-RXN-CPD-15382/GLC//GLC-D-LACTONE/SORBITOL.38., encoded by G_PHVUL.005G150400.
- alpha-D-glucopyranose + keto-D-fructose <=> D-glucono-1,5-lactone + D-sorbitol in the cytosol. 1.1.99.28-RXN-CPD-15382/ALPHA-GLUCOSE//GLC-D-LACTONE/SORBITOL.48., encoded by G_PHVUL.005G150400.
- beta-D-glucopyranose + maltotetraose <=> beta-maltose + maltotriose in the cytosol. AMYLOMALT-RXN-MALTOTETRAOSE/GLC//MALTOTRIOSE/CPD-15717.41., encoded by G_PHVUL.009G139500 or G_PHVUL.001G117700.
- D-glucopyranose + maltotetraose <=> beta-maltose + maltotriose in the cytosol. AMYLOMALT-RXN-MALTOTETRAOSE/Glucopyranose//MALTOTRIOSE/CPD-15717.51., encoded by G_PHVUL.009G139500 or G_PHVUL.001G117700.
- alpha-D-glucopyranose + maltotetraose <=> beta-maltose + maltotriose in the cytosol. AMYLOMALT-RXN-MALTOTETRAOSE/ALPHA-GLUCOSE//MALTOTRIOSE/CPD-15717.51., encoded by G_PHVUL.009G139500 or G_PHVUL.001G117700.
- beta-D-glucopyranose + maltotetraose <=> maltotriose + maltose in the cytosol. AMYLOMALT-RXN-MALTOTETRAOSE/GLC//MALTOTRIOSE/MALTOSE.39., encoded by G_PHVUL.009G139500 or G_PHVUL.001G117700.
- alpha-D-glucopyranose + maltotetraose <=> maltotriose + maltose in the cytosol. AMYLOMALT-RXN-MALTOTETRAOSE/ALPHA-GLUCOSE//MALTOTRIOSE/MALTOSE.49., encoded by G_PHVUL.009G139500 or G_PHVUL.001G117700.
- ATP + beta-D-glucopyranose => H+ + ADP + D-glucopyranose 6-phosphate in the cytosol. GLUCOKIN-RXN-GLC/ATP//D-glucopyranose-6-phosphate/ADP/PROTON.48., encoded by G_PHVUL.003G231300 or G_PHVUL.011G023700 or G_PHVUL.001G007000 or G_PHVUL.002G034000.
- H2O + D-glucopyranose 6-phosphate => phosphate + alpha-D-glucopyranose in the cytosol. RXN66-526-D-glucopyranose-6-phosphate/WATER//ALPHA-GLUCOSE/Pi.52., encoded by G_PHVUL.002G004200 or G_PHVUL.002G004300 or G_PHVUL.001G078300 or G_PHVUL.009G221900 or G_PHVUL.009G169900 or G_PHVUL.003G126200.
- ATP + alpha-D-glucopyranose => H+ + ADP + D-glucopyranose 6-phosphate in the cytosol. GLUCOKIN-RXN-ALPHA-GLUCOSE/ATP//D-glucopyranose-6-phosphate/ADP/PROTON.58., encoded by G_PHVUL.003G231300 or G_PHVUL.011G023700 or G_PHVUL.001G007000 or G_PHVUL.002G034000.
- H2O + D-glucopyranose 6-phosphate => phosphate + beta-D-glucopyranose in the cytosol. RXN66-526-D-glucopyranose-6-phosphate/WATER//GLC/Pi.42., encoded by G_PHVUL.002G004200 or G_PHVUL.002G004300 or G_PHVUL.001G078300 or G_PHVUL.009G221900 or G_PHVUL.009G169900 or G_PHVUL.003G126200.
- ATP + beta-D-glucopyranose => H+ + ADP + beta-D-glucose 6-phosphate in the cytosol. GLUCOKIN-RXN-GLC/ATP//GLC-6-P/ADP/PROTON.28., encoded by G_PHVUL.003G231300 or G_PHVUL.011G023700 or G_PHVUL.001G007000 or G_PHVUL.002G034000.
- H2O + beta-D-glucose 6-phosphate => phosphate + beta-D-glucopyranose in the cytosol. RXN66-526-GLC-6-P/WATER//GLC/Pi.22., encoded by G_PHVUL.002G004200 or G_PHVUL.002G004300 or G_PHVUL.001G078300 or G_PHVUL.009G221900 or G_PHVUL.009G169900 or G_PHVUL.003G126200.
- H2O + esculin <=> beta-D-glucopyranose + esculetin in the cytosol. RXN-13470-CPD-14461/WATER//CPD-8097/GLC.30., no gene assigned.
- beta-D-glucose 6-phosphate <=> beta-D-fructofuranose 6-phosphate in the cytosol. PGLUCISOM-RXN-GLC-6-P//FRUCTOSE-6P.21., encoded by G_PHVUL.009G057500 or G_PHVUL.009G143550 or G_PHVUL.008G180200 or G_PHVUL.004G023500.
- alpha-D-mannopyranose 6-phosphate <=> beta-D-fructofuranose 6-phosphate in the cytosol. MANNPISOM-RXN-MANNOSE-6P//FRUCTOSE-6P.24., encoded by G_PHVUL.008G006200.
- NAD+ + D-sorbitol 6-phosphate <=> H+ + NADH + beta-D-fructofuranose 6-phosphate in the cytosol. SORB6PDEHYDROG-RXN-D-SORBITOL-6-P/NAD//FRUCTOSE-6P/NADH/PROTON.44., encoded by G_PHVUL.004G122700.
- diphosphate + beta-D-fructofuranose 6-phosphate => H+ + phosphate + beta-D-fructose 1,6-bisphosphate in the cytosol. 2.7.1.90-RXN, encoded by G_PHVUL.003G009600 or G_PHVUL.003G082000 or G_PHVUL.008G128600 or G_PHVUL.004G111200 or G_PHVUL.006G145300. Rhea 13616; KEGG R00764.
- alpha-D-glucose 6-phosphate <=> beta-D-fructofuranose 6-phosphate in the cytosol. PGLUCISOM-RXN-ALPHA-GLC-6-P//FRUCTOSE-6P.27., encoded by G_PHVUL.009G057500 or G_PHVUL.009G143550 or G_PHVUL.008G180200 or G_PHVUL.004G023500.
- beta-D-mannopyranose 6-phosphate <=> beta-D-fructofuranose 6-phosphate in the cytosol. MANNPISOM-RXN-CPD-15711//FRUCTOSE-6P.23., encoded by G_PHVUL.008G006200.
- beta-D-glucose 6-phosphate => 1D-myo-inositol 3-monophosphate in the cytosol. MYO-INOSITOL-1-PHOSPHATE-SYNTHASE-RXN-GLC-6-P//1-L-MYO-INOSITOL-1-P.30., encoded by G_PHVUL.001G251000 or G_PHVUL.002G261700.
- NADP+ + beta-D-glucose 6-phosphate => H+ + NADPH + 6-phospho D-glucono-1,5-lactone in the cytosol. GLU6PDEHYDROG-RXN-GLC-6-P/NADP//D-6-P-GLUCONO-DELTA-LACTONE/NADPH/PROTON.55., encoded by G_PHVUL.010G143200 or G_PHVUL.008G016900 or G_PHVUL.008G148700 or G_PHVUL.004G057000 or G_PHVUL.001G223300.
- H2O + beta-D-glucose 6-phosphate => phosphate + D-glucopyranose in the cytosol. RXN66-526-GLC-6-P/WATER//Glucopyranose/Pi.32., encoded by G_PHVUL.002G004200 or G_PHVUL.002G004300 or G_PHVUL.001G078300 or G_PHVUL.009G221900 or G_PHVUL.009G169900 or G_PHVUL.003G126200.
- ATP + D-glucopyranose => H+ + ADP + alpha-D-glucose 6-phosphate in the cytosol. GLUCOKIN-RXN-Glucopyranose/ATP//ALPHA-GLC-6-P/ADP/PROTON.44., encoded by G_PHVUL.003G231300 or G_PHVUL.011G023700 or G_PHVUL.001G007000 or G_PHVUL.002G034000.
- H2O + alpha-D-glucose 6-phosphate => phosphate + D-glucopyranose in the cytosol. RXN66-526-ALPHA-GLC-6-P/WATER//Glucopyranose/Pi.38., encoded by G_PHVUL.002G004200 or G_PHVUL.002G004300 or G_PHVUL.001G078300 or G_PHVUL.009G221900 or G_PHVUL.009G169900 or G_PHVUL.003G126200.
- ATP + D-glucopyranose => H+ + ADP + beta-D-glucose 6-phosphate in the cytosol. GLUCOKIN-RXN-Glucopyranose/ATP//GLC-6-P/ADP/PROTON.38., encoded by G_PHVUL.003G231300 or G_PHVUL.011G023700 or G_PHVUL.001G007000 or G_PHVUL.002G034000.
- alpha-glucose 1,6-bisphosphate + a phosphoglucomutase <=> beta-D-glucose 6-phosphate + a phosphorylated phosphoglucomutase in the cytosol. RXN-16998-ALPHA-GLUCOSE-16-BISPHOSPHATE/Phosphoglucomutase//GLC-6-P/Phosphorylated-phosphoglucomutase.92., encoded by G_PHVUL.007G064900 or G_PHVUL.007G094900 or G_PHVUL.002G318400 or G_PHVUL.002G096000.
- alpha-D-glucopyranose 1-phosphate <=> beta-D-glucose 6-phosphate in the cytosol. PHOSPHOGLUCMUT-RXN-GLC-1-P//GLC-6-P.17., encoded by G_PHVUL.002G096000 or G_PHVUL.002G318400 or G_PHVUL.007G094900 or G_PHVUL.007G064900.
- alpha-glucose 1,6-bisphosphate + a phosphoglucomutase <=> D-glucopyranose 6-phosphate + a phosphorylated phosphoglucomutase in the cytosol. RXN-16998, encoded by G_PHVUL.007G064900 or G_PHVUL.007G094900 or G_PHVUL.002G318400 or G_PHVUL.002G096000.
- alpha-D-glucopyranose 1-phosphate + a phosphorylated phosphoglucomutase <=> alpha-glucose 1,6-bisphosphate + a phosphoglucomutase in the cytosol. RXN-16997, encoded by G_PHVUL.007G064900 or G_PHVUL.007G094900 or G_PHVUL.002G318400 or G_PHVUL.002G096000.
- alpha-D-glucose 6-phosphate + NADP+ => H+ + NADPH + 6-phospho D-glucono-1,5-lactone in the cytosol. GLU6PDEHYDROG-RXN-ALPHA-GLC-6-P/NADP//D-6-P-GLUCONO-DELTA-LACTONE/NADPH/PROTON.61., encoded by G_PHVUL.010G143200 or G_PHVUL.008G016900 or G_PHVUL.008G148700 or G_PHVUL.004G057000 or G_PHVUL.001G223300.
- H2O + sucrose => beta-D-fructofuranose + alpha-D-glucopyranose in the cytosol. 3.2.1.48-RXN-SUCROSE/WATER//BETA-D-FRUCTOSE/ALPHA-GLUCOSE.45., encoded by G_PHVUL.007G091300 or G_PHVUL.007G203100 or G_PHVUL.001G224200 or G_PHVUL.002G266600.
- H2O + biochanin A-7-O-glucoside => H+ + beta-D-glucopyranose + biochanin-A in the cytosol. RXN-4705-CPD-4563/WATER//BIOCHANIN-A/GLC/PROTON.39., no gene assigned.
- H2O + alpha-D-glucopyranose 1-phosphate => phosphate + beta-D-glucopyranose in the cytosol. GLUCOSE-1-PHOSPHAT-RXN-GLC-1-P/WATER//GLC/Pi.22., encoded by G_PHVUL.002G004200 or G_PHVUL.002G004300 or G_PHVUL.001G078300 or G_PHVUL.009G221900 or G_PHVUL.009G169900 or G_PHVUL.003G126200.
- NAD+ + (5Z)-(15S)-11-alpha-hydroxy-9,15-dioxoprostanoate <=> H+ + NADH + 15-dehydro-prostaglandin E2 in the cytosol. 15-OXOPROSTAGLANDIN-13-REDUCTASE-RXN-ALPHA-HYDROXY-915-DIOXOPROSTANOATE/NAD//HYDROXY-915-DIOXOPROSTA-13-ENOATE/NADH/PROTON.86., encoded by G_PHVUL.003G295600.
- NADP+ + (5Z)-(15S)-11-alpha-hydroxy-9,15-dioxoprostanoate <=> H+ + NADPH + 15-dehydro-prostaglandin E2 in the cytosol. 15-OXOPROSTAGLANDIN-13-REDUCTASE-RXN-ALPHA-HYDROXY-915-DIOXOPROSTANOATE/NADP//HYDROXY-915-DIOXOPROSTA-13-ENOATE/NADPH/PROTON.88., encoded by G_PHVUL.003G295600.
- H+ + ammonia <=> ammonium in the cytosol. RXN-11811, no gene assigned.
- ammonium + phosphoribulosylformimino-AICAR-phosphate => H+ + H2O + 5-amino-1-(5-phospho-D-ribosyl)imidazole-4-carboxamide + D-erythro-imidazole-glycerol-phosphate in the cytosol. RXN-17900, encoded by G_PHVUL.006G046400. Rhea 45185.
- (-)-jasmonoyl-L-isoleucine => (+)-7-epi-jasmonoyl-L-isoleucine in the cytosol. RXN-10454, no gene assigned.
- H2O + (+)-7-epi-jasmonoyl-L-isoleucine => L-isoleucine + (+)-7-epi-jasmonate in the cytosol. RXN-18484 (EC 3.5.1.127), encoded by G_PHVUL.005G161700 or G_PHVUL.009G127200 or G_PHVUL.003G055600 or G_PHVUL.010G142600 or G_PHVUL.010G142700. Rhea 52033.
- 2 NADPH + 2 oxygen + L-isoleucine => H2O + 2 NADP+ + CO2 + (1E,2S)-2-methylbutanal oxime in the cytosol. _1.14.13.117-RXN, no gene assigned.
- ATP + (indol-3-yl)acetate + L-isoleucine => H+ + AMP + diphosphate + IAA-Ile in the cytosol. RXN-10430, no gene assigned.
- H2O + IAA-Ile => (indol-3-yl)acetate + L-isoleucine in the cytosol. RXN00001, no gene assigned.
- NADP+ + S-(hydroxymethyl)glutathione => H+ + NADPH + S-formylglutathione in the cytosol. RXN-2962-S-HYDROXYMETHYLGLUTATHIONE/NADP//CPD-548/NADPH/PROTON.54., encoded by G_PHVUL.007G154200 or G_PHVUL.001G167100.
- H2O + CTP <=> H+ + diphosphate + CMP in the cytosol. NUCLEOTIDE-PYROPHOSPHATASE-RXN-CTP/WATER//CMP/PPI/PROTON.26., encoded by G_PHVUL.003G210800 or G_PHVUL.011G014800 or G_PHVUL.004G176900 or G_PHVUL.007G236950 or G_PHVUL.002G303900.
- H+ + a (2E)-octadec-2-enoyl-[acp] + NADPH => NADP+ + a stearoyl-[acp] in the cytosol. ENOYL-ACP-REDUCT-NADPH-RXN-Stearoyl-ACPs/NADP//NADPH/Octadec-2-enoyl-ACPs/PROTON.54., encoded by G_PHVUL.L001386.
- NADP+ + 17beta-estradiol <=> H+ + NADPH + estrone in the cytosol. ESTRADIOL-17-BETA-DEHYDROGENASE-RXN-CPD-352/NADP//ESTRONE/NADPH/PROTON.35., encoded by G_PHVUL.002G285200 or G_PHVUL.002G285000 or G_PHVUL.002G285100.
- NAD+ + 17beta-estradiol <=> H+ + NADH + estrone in the cytosol. ESTRADIOL-17-BETA-DEHYDROGENASE-RXN-CPD-352/NAD//ESTRONE/NADH/PROTON.33., encoded by G_PHVUL.002G285200 or G_PHVUL.002G285000 or G_PHVUL.002G285100.
- H2O + UTP <=> H+ + diphosphate + UMP in the cytosol. NUCLEOTIDE-PYROPHOSPHATASE-RXN-UTP/WATER//UMP/PPI/PROTON.26., encoded by G_PHVUL.003G210800 or G_PHVUL.011G014800 or G_PHVUL.004G176900 or G_PHVUL.007G236950 or G_PHVUL.002G303900.